Fatty acid metabolism - Coprobacter secundus subsp. similis
KEGG pathway copr01212
Organism: Coprobacter secundus subsp. similis (Prokaryotes > Bacteria > Bacteroidota > Coprobacter)
The steps and any description are KEGG's general ones. This genome's genes are matched to them by orthology.
Class: Pathway map

Fatty acid biosynthesis, elongation (module M00083, complete in this genome)
(1) Acetyl-[acyl-carrier protein] + Malonyl-[acyl-carrier protein] => Acetoacetyl-[acp]. Acetyl-[acyl-carrier protein] + Malonyl-[acyl-carrier protein] <=> Acetoacetyl-[acp] + CO2 + Acyl-carrier protein (R04355, EC 2.3.1.179). Catalysed by 3-oxoacyl-[acyl-carrier-protein] synthase II: Cop2CBH44_24130.
(2) Acetoacetyl-[acp] => (3R)-3-Hydroxybutanoyl-[acyl-carrier protein]. (3R)-3-Hydroxybutanoyl-[acyl-carrier protein] + NADP+ <=> Acetoacetyl-[acp] + NADPH + H+ (R04533, EC 1.1.1.100). Catalysed by 3-oxoacyl-[acyl-carrier protein] reductase: Cop2CBH44_07320.
(3) (3R)-3-Hydroxybutanoyl-[acyl-carrier protein] => But-2-enoyl-[acyl-carrier protein]. (3R)-3-Hydroxybutanoyl-[acyl-carrier protein] <=> But-2-enoyl-[acyl-carrier protein] + H2O (R04428, EC 4.2.1.59). Catalysed by UDP-3-O-[3-hydroxymyristoyl] N-acetylglucosamine deacetylase / 3-hydroxyacyl-[acyl-carrier-protein] dehydratase: lpxC_fabZ (Cop2CBH44_27710).
(4) But-2-enoyl-[acyl-carrier protein] => Butyryl-[acp]. Butyryl-[acp] + NAD+ <=> But-2-enoyl-[acyl-carrier protein] + NADH + H+ (R04429, EC 1.3.1.9). Catalysed by enoyl-[acyl-carrier protein] reductase I: Cop2CBH44_19030. Alternatively: Butyryl-[acp] + NADP+ <=> But-2-enoyl-[acyl-carrier protein] + NADPH + H+ (R04430, EC 1.3.1.10). Catalysed by enoyl-[acyl-carrier protein] reductase I: Cop2CBH44_19030.
(5) Butyryl-[acp] + Malonyl-[acyl-carrier protein] => 3-Oxohexanoyl-[acp]. Butyryl-[acp] + Malonyl-[acyl-carrier protein] <=> 3-Oxohexanoyl-[acp] + CO2 + Acyl-carrier protein (R04952, EC 2.3.1.179). Catalysed by 3-oxoacyl-[acyl-carrier-protein] synthase II: Cop2CBH44_24130.
(6) 3-Oxohexanoyl-[acp] => (3R)-3-Hydroxyhexanoyl-[acyl-carrier protein]. (3R)-3-Hydroxyhexanoyl-[acyl-carrier protein] + NADP+ <=> 3-Oxohexanoyl-[acp] + NADPH + H+ (R04953, EC 1.1.1.100). Catalysed by 3-oxoacyl-[acyl-carrier protein] reductase: Cop2CBH44_07320.
(7) (3R)-3-Hydroxyhexanoyl-[acyl-carrier protein] => trans-Hex-2-enoyl-[acp]. (3R)-3-Hydroxyhexanoyl-[acyl-carrier protein] <=> trans-Hex-2-enoyl-[acp] + H2O (R04954, EC 4.2.1.59). Catalysed by UDP-3-O-[3-hydroxymyristoyl] N-acetylglucosamine deacetylase / 3-hydroxyacyl-[acyl-carrier-protein] dehydratase: lpxC_fabZ.
(8) trans-Hex-2-enoyl-[acp] => Hexanoyl-[acp]. Hexanoyl-[acp] + NAD+ <=> trans-Hex-2-enoyl-[acp] + NADH + H+ (R04955, EC 1.3.1.9). Catalysed by enoyl-[acyl-carrier protein] reductase I: Cop2CBH44_19030. Alternatively: Hexanoyl-[acp] + NADP+ <=> trans-Hex-2-enoyl-[acp] + NADPH + H+ (R04956, EC 1.3.1.10). Catalysed by enoyl-[acyl-carrier protein] reductase I: Cop2CBH44_19030.
(9) Hexanoyl-[acp] + Malonyl-[acyl-carrier protein] => 3-Oxooctanoyl-[acp]. Hexanoyl-[acp] + Malonyl-[acyl-carrier protein] <=> 3-Oxooctanoyl-[acp] + CO2 + Acyl-carrier protein (R04957, EC 2.3.1.179). Catalysed by 3-oxoacyl-[acyl-carrier-protein] synthase II: Cop2CBH44_24130.
(10) 3-Oxooctanoyl-[acp] => (3R)-3-Hydroxyoctanoyl-[acyl-carrier protein]. (3R)-3-Hydroxyoctanoyl-[acyl-carrier protein] + NADP+ <=> 3-Oxooctanoyl-[acp] + NADPH + H+ (R04536, EC 1.1.1.100). Catalysed by 3-oxoacyl-[acyl-carrier protein] reductase: Cop2CBH44_07320.
(11) (3R)-3-Hydroxyoctanoyl-[acyl-carrier protein] => trans-Oct-2-enoyl-[acp]. (3R)-3-Hydroxyoctanoyl-[acyl-carrier protein] <=> trans-Oct-2-enoyl-[acp] + H2O (R04537, EC 4.2.1.59). Catalysed by UDP-3-O-[3-hydroxymyristoyl] N-acetylglucosamine deacetylase / 3-hydroxyacyl-[acyl-carrier-protein] dehydratase: lpxC_fabZ.
(12) trans-Oct-2-enoyl-[acp] => Octanoyl-[acp]. Octanoyl-[acp] + NAD+ <=> trans-Oct-2-enoyl-[acp] + NADH + H+ (R04958, EC 1.3.1.9). Catalysed by enoyl-[acyl-carrier protein] reductase I: Cop2CBH44_19030. Alternatively: Octanoyl-[acp] + NADP+ <=> trans-Oct-2-enoyl-[acp] + NADPH + H+ (R04959, EC 1.3.1.10). Catalysed by enoyl-[acyl-carrier protein] reductase I: Cop2CBH44_19030.
(13) Octanoyl-[acp] + Malonyl-[acyl-carrier protein] => 3-Oxodecanoyl-[acp]. Octanoyl-[acp] + Malonyl-[acyl-carrier protein] <=> 3-Oxodecanoyl-[acp] + CO2 + Acyl-carrier protein (R04960, EC 2.3.1.179). Catalysed by 3-oxoacyl-[acyl-carrier-protein] synthase II: Cop2CBH44_24130.
(14) 3-Oxodecanoyl-[acp] => (3R)-3-Hydroxydecanoyl-[acyl-carrier protein]. (3R)-3-Hydroxydecanoyl-[acyl-carrier protein] + NADP+ <=> 3-Oxodecanoyl-[acp] + NADPH (R04534, EC 1.1.1.100). Catalysed by 3-oxoacyl-[acyl-carrier protein] reductase: Cop2CBH44_07320.
(15) (3R)-3-Hydroxydecanoyl-[acyl-carrier protein] => trans-Dec-2-enoyl-[acp]. (3R)-3-Hydroxydecanoyl-[acyl-carrier protein] <=> trans-Dec-2-enoyl-[acp] + H2O (R04535, EC 4.2.1.59). Catalysed by UDP-3-O-[3-hydroxymyristoyl] N-acetylglucosamine deacetylase / 3-hydroxyacyl-[acyl-carrier-protein] dehydratase: lpxC_fabZ.
(16) trans-Dec-2-enoyl-[acp] => Decanoyl-[acp]. Decanoyl-[acp] + NAD+ <=> trans-Dec-2-enoyl-[acp] + NADH + H+ (R04961, EC 1.3.1.9). Catalysed by enoyl-[acyl-carrier protein] reductase I: Cop2CBH44_19030. Alternatively: Decanoyl-[acp] + NADP+ <=> trans-Dec-2-enoyl-[acp] + NADPH + H+ (R04962, EC 1.3.1.10). Catalysed by enoyl-[acyl-carrier protein] reductase I: Cop2CBH44_19030.
(17) Decanoyl-[acp] + Malonyl-[acyl-carrier protein] => 3-Oxododecanoyl-[acp]. Decanoyl-[acp] + Malonyl-[acyl-carrier protein] <=> 3-Oxododecanoyl-[acp] + CO2 + Acyl-carrier protein (R04963, EC 2.3.1.179). Catalysed by 3-oxoacyl-[acyl-carrier-protein] synthase II: Cop2CBH44_24130.
(18) 3-Oxododecanoyl-[acp] => (3R)-3-Hydroxydodecanoyl-[acyl-carrier protein]. (3R)-3-Hydroxydodecanoyl-[acyl-carrier protein] + NADP+ <=> 3-Oxododecanoyl-[acp] + NADPH + H+ (R04964, EC 1.1.1.100). Catalysed by 3-oxoacyl-[acyl-carrier protein] reductase: Cop2CBH44_07320.
(19) (3R)-3-Hydroxydodecanoyl-[acyl-carrier protein] => trans-Dodec-2-enoyl-[acp]. (3R)-3-Hydroxydodecanoyl-[acyl-carrier protein] <=> trans-Dodec-2-enoyl-[acp] + H2O (R04965, EC 4.2.1.59). Catalysed by UDP-3-O-[3-hydroxymyristoyl] N-acetylglucosamine deacetylase / 3-hydroxyacyl-[acyl-carrier-protein] dehydratase: lpxC_fabZ.
(20) trans-Dodec-2-enoyl-[acp] => Dodecanoyl-[acyl-carrier protein]. Dodecanoyl-[acyl-carrier protein] + NAD+ <=> trans-Dodec-2-enoyl-[acp] + NADH + H+ (R04724, EC 1.3.1.9). Catalysed by enoyl-[acyl-carrier protein] reductase I: Cop2CBH44_19030. Alternatively: Dodecanoyl-[acyl-carrier protein] + NADP+ <=> trans-Dodec-2-enoyl-[acp] + NADPH + H+ (R04725, EC 1.3.1.10). Catalysed by enoyl-[acyl-carrier protein] reductase I: Cop2CBH44_19030.
(21) Dodecanoyl-[acyl-carrier protein] + Malonyl-[acyl-carrier protein] => 3-Oxotetradecanoyl-[acp]. Dodecanoyl-[acyl-carrier protein] + Malonyl-[acyl-carrier protein] <=> 3-Oxotetradecanoyl-[acp] + CO2 + Acyl-carrier protein (R04726, EC 2.3.1.179). Catalysed by 3-oxoacyl-[acyl-carrier-protein] synthase II: Cop2CBH44_24130.
(22) 3-Oxotetradecanoyl-[acp] => (3R)-3-Hydroxytetradecanoyl-[acyl-carrier protein]. (3R)-3-Hydroxytetradecanoyl-[acyl-carrier protein] + NADP+ <=> 3-Oxotetradecanoyl-[acp] + NADPH + H+ (R04566, EC 1.1.1.100). Catalysed by 3-oxoacyl-[acyl-carrier protein] reductase: Cop2CBH44_07320.
(23) (3R)-3-Hydroxytetradecanoyl-[acyl-carrier protein] => trans-Tetradec-2-enoyl-[acp]. (3R)-3-Hydroxytetradecanoyl-[acyl-carrier protein] <=> trans-Tetradec-2-enoyl-[acp] + H2O (R04568, EC 4.2.1.59). Catalysed by UDP-3-O-[3-hydroxymyristoyl] N-acetylglucosamine deacetylase / 3-hydroxyacyl-[acyl-carrier-protein] dehydratase: lpxC_fabZ.
(24) trans-Tetradec-2-enoyl-[acp] => Tetradecanoyl-[acp]. Tetradecanoyl-[acp] + NAD+ <=> trans-Tetradec-2-enoyl-[acp] + NADH + H+ (R04966, EC 1.3.1.9). Catalysed by enoyl-[acyl-carrier protein] reductase I: Cop2CBH44_19030. Alternatively: Tetradecanoyl-[acp] + NADP+ <=> trans-Tetradec-2-enoyl-[acp] + NADPH + H+ (R04967, EC 1.3.1.10). Catalysed by enoyl-[acyl-carrier protein] reductase I: Cop2CBH44_19030.
(25) Tetradecanoyl-[acp] + Malonyl-[acyl-carrier protein] => 3-Oxohexadecanoyl-[acp]. Tetradecanoyl-[acp] + Malonyl-[acyl-carrier protein] <=> 3-Oxohexadecanoyl-[acp] + CO2 + Acyl-carrier protein (R04968, EC 2.3.1.179). Catalysed by 3-oxoacyl-[acyl-carrier-protein] synthase II: Cop2CBH44_24130.
(26) 3-Oxohexadecanoyl-[acp] => (3R)-3-Hydroxypalmitoyl-[acyl-carrier protein]. (3R)-3-Hydroxypalmitoyl-[acyl-carrier protein] + NADP+ <=> 3-Oxohexadecanoyl-[acp] + NADPH + H+ (R04543, EC 1.1.1.100). Catalysed by 3-oxoacyl-[acyl-carrier protein] reductase: Cop2CBH44_07320.
(27) (3R)-3-Hydroxypalmitoyl-[acyl-carrier protein] => trans-Hexadec-2-enoyl-[acp]. (3R)-3-Hydroxypalmitoyl-[acyl-carrier protein] <=> trans-Hexadec-2-enoyl-[acp] + H2O (R04544, EC 4.2.1.59). Catalysed by UDP-3-O-[3-hydroxymyristoyl] N-acetylglucosamine deacetylase / 3-hydroxyacyl-[acyl-carrier-protein] dehydratase: lpxC_fabZ.
(28) trans-Hexadec-2-enoyl-[acp] => Hexadecanoyl-[acp]. Hexadecanoyl-[acp] + NAD+ <=> trans-Hexadec-2-enoyl-[acp] + NADH + H+ (R04969, EC 1.3.1.9). Catalysed by enoyl-[acyl-carrier protein] reductase I: Cop2CBH44_19030. Alternatively: Hexadecanoyl-[acp] + NADP+ <=> trans-Hexadec-2-enoyl-[acp] + NADPH + H+ (R04970, EC 1.3.1.10). Catalysed by enoyl-[acyl-carrier protein] reductase I: Cop2CBH44_19030.

Fatty acid biosynthesis, initiation (module M00082, partly present)
(1) Acetyl-CoA => Malonyl-CoA. ATP + Acetyl-CoA + HCO3- <=> ADP + Orthophosphate + Malonyl-CoA (R00742, EC 6.4.1.2). Catalysed by acetyl-CoA carboxylase, biotin carboxylase subunit: Cop2CBH44_13340.
(2) Malonyl-CoA => Malonyl-[acyl-carrier protein]. Malonyl-CoA + Acyl-carrier protein <=> CoA + Malonyl-[acyl-carrier protein] (R01626, EC 2.3.1.39). Catalysed by [acyl-carrier-protein] S-malonyltransferase: Cop2CBH44_16740.
(3) From the substrate of step 1: Acetyl-CoA => Acetyl-[acyl-carrier protein]. Reaction R01624. No gene is listed for this step.
(4) Acetyl-[acyl-carrier protein] + Malonyl-[acyl-carrier protein] => Acetoacetyl-[acp]. Reaction R04355 (Cop2CBH44_24130), as in step 1 of module M00083.
* Alternative to steps 3-4: Acetyl-CoA + Malonyl-[acyl-carrier protein] => Acetoacetyl-[acp]. Acetyl-CoA + Malonyl-[acyl-carrier protein] <=> Acetoacetyl-[acp] + CoA + CO2 (R10707, EC 2.3.1.180). Catalysed by 3-oxoacyl-[acyl-carrier-protein] synthase III: fabH1 (Cop2CBH44_07330), fabH2 (Cop2CBH44_19400).

Further reactions
* Hexadecanoic acid => Palmitoyl-CoA. ATP + Hexadecanoic acid + CoA <=> AMP + Palmitoyl-CoA + Diphosphate (R01280, EC 6.2.1.3). Catalysed by long-chain-fatty-acid---CoA ligase: Cop2CBH44_06480, Cop2CBH44_19360, Cop2CBH44_26310.
* Hexadecanoyl-[acp] => 3-Oxostearoyl-[acp]. Hexadecanoyl-[acp] + Malonyl-[acyl-carrier protein] <=> 3-Oxostearoyl-[acp] + Acyl-carrier protein + CO2 (R07762, EC 2.3.1.179). Catalysed by 3-oxoacyl-[acyl-carrier-protein] synthase II: Cop2CBH44_24130.
* 3-Oxostearoyl-[acp] => (3R)-3-Hydroxyoctadecanoyl-[acyl-carrier protein]. 3-Oxostearoyl-[acp] + NADPH + H+ <=> (3R)-3-Hydroxyoctadecanoyl-[acyl-carrier protein] + NADP+ (R07763, EC 1.1.1.100). Catalysed by 3-oxoacyl-[acyl-carrier protein] reductase: Cop2CBH44_07320.
* (2E)-Octadecenoyl-[acp] => Octadecanoyl-[acyl-carrier protein]. (2E)-Octadecenoyl-[acp] + NADH + H+ <=> Octadecanoyl-[acyl-carrier protein] + NAD+ (R07765, EC 1.3.1.9). Catalysed by enoyl-[acyl-carrier protein] reductase I: Cop2CBH44_19030.

Modules complete in this genome
* beta-Oxidation, acyl-CoA synthesis (M00086)
* Fatty acid biosynthesis, elongation (M00083)
